One subsystem of AGORA2 Enterococcus faecalis OG1RF ATCC 47077, a genome-scale metabolic model of Enterococcus faecalis OG1RF ATCC 47077, version 2.01: 7 reactions and 1 gene.

1. Ferrochelatase, Cytosol
   Fe2+ + Protoporphyrin -> 2 H+ + Protoheme  (cytosol)
   MetaNetX MNXR70157

2. glutamate-1-semialdehyde aminotransferase, EC 5.4.3.8
   L-Glutamate 1-semialdehyde <-> 5-Amino-4-oxopentanoate  (cytosol)
   MetaNetX MNXR2422

3. Porphobilinogen Synthase, EC 4.2.1.24
   2 5-Amino-4-oxopentanoate -> 2 H2O + H+ + Porphobilinogen  (cytosol)
   Rhea 24067; KEGG R00036; MetaNetX MNXR103095

4. Hydroxymethylbilane Synthase, EC 2.5.1.61, 4.3.1.8
   H2O + 4 Porphobilinogen -> Hydroxymethylbilane + 4 Ammonium  (cytosol)
   Rhea 13188; KEGG R00084; MetaNetX MNXR100658

5. Uroporphyrinogen-Iii Synthase, EC 4.2.1.75
   Hydroxymethylbilane -> H2O + Uroporphyrinogen III  (cytosol)
   KEGG R03165; MetaNetX MNXR105139

6. Uroporphyrinogen Decarboxylase (Uroporphyrinogen Iii), EC 4.1.1.37
   4 H+ + Uroporphyrinogen III -> 4 CO2 + Coproporphyrinogen III  (cytosol)
   KEGG R03197; MetaNetX MNXR105140

7. Coproporphyrinogen Oxidase (O2 Required), EC 1.3.3.3
   Coproporphyrinogen III + 2 H+ + O2 -> 2 CO2 + 2 H2O + Protoporphyrinogen IX  (cytosol)
   Genes: 474186.10.peg.1054
   Rhea 18260; KEGG R03220; MetaNetX MNXR96880

Subsystem: Heme synthesis